# Phenylalanine metabolism - Cutibacterium acnes 6609
KEGG pathway pcn00360
Organism: Cutibacterium acnes 6609 (Prokaryotes > Bacteria > Actinomycetota > Cutibacterium)
The steps and any description are KEGG's general ones. This genome's genes are matched to them by orthology.
Class: Metabolism > Amino acid metabolism

Reactions:
- trans-Cinnamate => cis-3-(3-Carboxyethenyl)-3,5-cyclohexadiene-1,2-diol. trans-Cinnamate + Oxygen + NADH + H+ <=> cis-3-(3-Carboxyethenyl)-3,5-cyclohexadiene-1,2-diol + NAD+ (R06783, EC 1.14.12.19). Catalysed by 3-phenylpropionate/trans-cinnamate dioxygenase ferredoxin component: TIB1ST10_07950.
- Phenylpropanoate => cis-3-(Carboxy-ethyl)-3,5-cyclo-hexadiene-1,2-diol. Phenylpropanoate + Oxygen + NADH + H+ <=> cis-3-(Carboxy-ethyl)-3,5-cyclo-hexadiene-1,2-diol + NAD+ (R06782, EC 1.14.12.19). Catalysed by 3-phenylpropionate/trans-cinnamate dioxygenase ferredoxin component: TIB1ST10_07950.
- Phenylpyruvate <=> L-Phenylalanine. L-Phenylalanine + 2-Oxoglutarate <=> Phenylpyruvate + L-Glutamate (R00694, EC 2.6.1.9). Catalysed by histidinol-phosphate aminotransferase: TIB1ST10_00165, TIB1ST10_05920.
- 2-Phenylacetamide => Phenylacetic acid. 2-Phenylacetamide + H2O <=> Phenylacetic acid + Ammonia (R02540, EC 3.5.1.4). Catalysed by amidase: TIB1ST10_10440.
- Phenethylamine <=> Phenylacetaldehyde. Phenethylamine + Oxygen + H2O <=> Phenylacetaldehyde + Ammonia + Hydrogen peroxide (R02613, EC 1.4.3.4). Catalysed by monoamine oxidase: TIB1ST10_01305.
